525371.3 (emmamglass/ProbioticsAndWomensHealth): Valine, leucine and isoleucine biosynthesis
Organism: Pseudoroseomonas cervicalis ATCC 49957
16 reactions and 17 genes.
The model file names no subsystems; reactions are grouped by the subsystem or pathway that their identifiers have in BiGG, VMH, KEGG or MetaCyc, so a group may be only a fragment of its pathway.
The model names genes by KEGG entries, such as azc:AZC_2106. These are probably homologs, not this organism's own genes.

1. (R)-2-Methylmalate Hydro-Lyase, EC 4.2.1.35
   D-Citramalate <-> H2O + Citraconate  (cytosol)
   Genes: azc:AZC_2106 or bra:BRADO5517 or gbh:GbCGDNIH2_1680 or bsol:FSW04_13040 or ros:CTJ15_09710 or thef:E1B22_00430

2. 2-methylmaleate hydratase
   Citraconate + H2O <-> D-erythro-3-Methylmalate  (cytosol)
   Genes: azc:AZC_2106 or bra:BRADO5517 or gbh:GbCGDNIH2_1680 or bsol:FSW04_13040 or ros:CTJ15_09710 or thef:E1B22_00430

3. (2R,3S)-3-methylmalate:NAD+ oxidoreductase, EC 1.1.1.85
   NAD + D-erythro-3-Methylmalate -> NADH + CO2 + 2-Oxobutyrate  (cytosol)
   Genes: rgi:RGI145_07660

4. Acetolactate Synthase, EC 2.2.1.6
   Pyruvate + H+ + 2-Oxobutyrate <-> CO2 + 2-Aceto-2-hydroxybutanoate  (cytosol)
   Genes: shum:STHU_12770 or maad:AZF01_17485 or rgi:RGI145_20010 or svc:STVA_50920 or rgi:RGI145_05410 or rgi:RGI145_05405

5. (S)-2-Aceto-2-hydroxybutanoate:NADP+ oxidoreductase (isomerizing), EC 1.1.1.86, 5.4.99.3
   2-Aceto-2-hydroxybutanoate <-> (R)-3-Hydroxy-3-methyl-2-oxopentanoate  (cytosol)
   Genes: rgi:RGI145_05415

6. (R)-2,3-Dihydroxy-3-methylpentanoate:NADP+ oxidoreductase, EC 1.1.1.86
   NADP + 2,3-Dihydroxy-3-methylvalerate <-> NADPH + H+ + (R)-3-Hydroxy-3-methyl-2-oxopentanoate  (cytosol)
   Genes: rgi:RGI145_05415

7. Isopropylmalate Isomerase, EC 4.2.1.33
   3-Isopropylmalate <-> H2O + 2-Isopropylmaleate  (cytosol)
   Genes: azc:AZC_2106 or bra:BRADO5517 or gbh:GbCGDNIH2_1680 or bsol:FSW04_13040 or ros:CTJ15_09710 or thef:E1B22_00430

8. Isopropylmalate Isomerase, EC 4.2.1.33
   2-Isopropylmalate <-> 2-Isopropylmaleate + H2O  (cytosol)
   Genes: azc:AZC_2106 or bra:BRADO5517 or gbh:GbCGDNIH2_1680 or bsol:FSW04_13040 or ros:CTJ15_09710 or thef:E1B22_00430

9. Dihydroxy-Acid Dehydratase, EC 4.2.1.9
   2,3-Dihydroxy-3-methylvalerate -> 3MOP + H2O  (cytosol)
   Genes: npp:PP1Y_Mpl185 or ros:CTJ15_09120

10. (S)-2-acetolactate pyruvate-lyase (carboxylating), EC 2.2.1.6, 4.1.3.18
   2 Pyruvate + H+ -> CO2 + (2S)-2-hydroxy-2-methyl-3-oxobutanoate  (cytosol)
   Genes: shum:STHU_12770 or maad:AZF01_17485 or rgi:RGI145_20010 or svc:STVA_50920 or rgi:RGI145_05410 or rgi:RGI145_05405

11. (R)-2,3-Dihydroxy-3-methylbutanoate:NADP+ oxidoreductase (isomerizing), EC 1.1.1.86
   NADPH + H+ + (2S)-2-hydroxy-2-methyl-3-oxobutanoate <-> NADP + (2R)-2,3-dihydroxy-3-methylbutanoate  (cytosol)
   Genes: rgi:RGI145_05415

12. (R)-2,3-Dihydroxy-3-methylbutanoate hydro-lyase, EC 4.2.1.9
   (2R)-2,3-dihydroxy-3-methylbutanoate -> H2O + 3-Methyl-2-oxobutanoate  (cytosol)
   Genes: npp:PP1Y_Mpl185 or ros:CTJ15_09120

13. 2-Isopropylmalate Synthase, EC 2.3.3.13, 4.1.3.12
   3-Methyl-2-oxobutanoate + H2O + Acetyl-CoA -> CoA + H+ + 2-Isopropylmalate  (cytosol)
   Genes: rgi:RGI145_11050

14. (S)-2-Acetolactate methylmutase, EC 1.1.1.86, 5.4.99.3
   (2S)-2-hydroxy-2-methyl-3-oxobutanoate <-> 2-Oxo-3-hydroxyisovalerate  (cytosol)
   Genes: rgi:RGI145_05415

15. (R)-2,3-Dihydroxy-3-methylbutanoate:NADP+ oxidoreductase, EC 1.1.1.86
   NADP + 2,3-Dihydroxy-isovalerate <-> NADPH + H+ + 2-Oxo-3-hydroxyisovalerate  (cytosol)
   Genes: rgi:RGI145_05415

16. (2R,3S)-3-isopropylmalate:NAD+ oxidoreductase, EC 1.1.1.85
   NAD + 3-Isopropylmalate <-> 2-isopropyl-3-oxosuccinate + NADH + H+  (cytosol)
   Genes: rgi:RGI145_07660

Genes: azc:AZC_2106, bra:BRADO5517, gbh:GbCGDNIH2_1680, bsol:FSW04_13040, ros:CTJ15_09710, thef:E1B22_00430, rgi:RGI145_11050, npp:PP1Y_Mpl185, ros:CTJ15_09120, shum:STHU_12770, maad:AZF01_17485, rgi:RGI145_20010, svc:STVA_50920, rgi:RGI145_05410, rgi:RGI145_05405, rgi:RGI145_07660, rgi:RGI145_05415